A KEGG organism pathway
Organism: Wolbachia endosymbiont of Brugia pahangi (Prokaryotes > Bacteria > Alphaproteobacteria > Wolbachia)
Derived from the reference map by orthology, which does not show that the pathway is active here.

Genes
* WBP_0025: aminotransferase class-V family protein [K04487; EC 2.8.1.7]
* iscS (WBP_0034): cysteine desulfurase IscS [K04487; EC 2.8.1.7]
* trmU (WBP_0650): tRNA (5-methylaminomethyl-2-thiouridylate)-methyltransferase [K00566; EC 2.8.1.13]

Name of this pathway: Sulfur relay system - Wolbachia endosymbiont of Brugia pahangi
KEGG pathway web04122
Class: Genetic Information Processing > Folding, sorting and degradation
